Ruminococcus flavefaciens_17 (ewi-byte/CowmunityModel): D-Glutamine and D-glutamate metabolism
Organism: Ruminococcus flavefaciens 17
3 reactions and 3 genes.
The model file names no subsystems; reactions are grouped by the subsystem or pathway that their identifiers have in BiGG, VMH, KEGG or MetaCyc, so a group may be only a fragment of its pathway.

1. glutamate racemase (rxn00193_c0), EC 5.1.1.3
   L-Glutamate <-> D-Glutamate  (cytosol_0)
   Genes: fig|1030842.4.peg.602

2. UDP-N-acetylmuramoyl-L-alanine:D-glutamate ligase(ADP-forming) (rxn02008_c0), EC 6.3.2.9
   ATP + D-Glutamate + UDP-N-acetylmuramoyl-L-alanine -> ADP + Phosphate + H+ + UDP-N-acetylmuramoyl-L-alanyl-D-glutamate  (cytosol_0)
   Genes: fig|1030842.4.peg.315

3. UDP-N-acetylmuramate:L-alanine ligase (ADP-forming) (rxn02286_c0), EC 6.3.2.8
   ATP + L-Alanine + UDP-MurNAc -> ADP + Phosphate + H+ + UDP-N-acetylmuramoyl-L-alanine  (cytosol_0)
   Genes: fig|1030842.4.peg.334